Cardiolipin Biosynthesis CL(10:0/16:0/18:0/a-25:0) (SMP0178180)

Organism: Homo sapiens
Category: Metabolic

Summary:
Cardiolipin (CL) is an important component of the inner mitochondrial membrane where it constitutes about 20% of the total lipid composition. It is essential for the optimal function of numerous enzymes that are involved in mitochondrial energy metabolism (Wikipedia). Cardiolipin biosynthesis occurs mainly in the mitochondria, but there also exists an alternative synthesis route for CDP-diacylglycerol that takes place in the endoplasmic reticulum. This second route may supplement this pathway. All membrane-localized enzymes are coloured dark green in the image. First, dihydroxyacetone phosphate (or glycerone phosphate) from glycolysis is used by the cytosolic enzyme glycerol-3-phosphate dehydrogenase [NAD(+)] to synthesize sn-glycerol 3-phosphate. Second, the mitochondrial outer membrane enzyme glycerol-3-phosphate acyltransferase esterifies an acyl-group to the sn-1 position of sn-glycerol 3-phosphate to form 1-acyl-sn-glycerol 3-phosphate (lysophosphatidic acid or LPA). Third, the enzyme 1-acyl-sn-glycerol-3-phosphate acyltransferase converts LPA into phosphatidic acid (PA or 1,2-diacyl-sn-glycerol 3-phosphate) by esterifying an acyl-group to the sn-2 position of the glycerol backbone. PA is then transferred to the inner mitochondrial membrane to continue cardiolipin synthesis. Fourth, magnesium-dependent phosphatidate cytidylyltransferase catalyzes the conversion of PA into CDP-diacylglycerol. Fifth, CDP-diacylglycerol--glycerol-3-phosphate 3-phosphatidyltransferase synthesizes phosphatidylglycerophosphate (PGP). Sixth, phosphatidylglycerophosphatase and protein-tyrosine phosphatase dephosphorylates PGP to form phosphatidylglycerol (PG). Last, cardiolipin synthase catalyzes the synthesis of cardiolipin by transferring a phosphatidyl group from a second CDP-diacylglycerol to PG. It requires a divalent metal cation cofactor.

References:
PMID 16678169, PMID 21173190, PMID 22409430, PMID 16460752, PMID 24549054, PMID 7772607, PMID 14702039, PMID 17974005